Pyrimidine synthesis in Streptococcus agalactiae CCUG 24810
Subsystem of AGORA2 Streptococcus agalactiae CCUG 24810, a genome-scale metabolic model of Streptococcus agalactiae CCUG 24810, version 2.01. It holds 22 reactions and 21 genes.

- 2 ATP + L-glutamine + H2O + Bicarbonate => 2 ADP + Carbamoyl phosphate + L-glutamate + 2 H+ + phosphate in the cytosol. Carbamoyl-Phosphate Synthase (Glutamine-Hydrolysing) (EC 6.3.5.5), encoded by 1154808.3.1063_1.peg or 1154808.3.1064_4.peg or 1154808.3.504_4.peg or 1154808.3.505_1.peg.
- L-aspartate + Carbamoyl phosphate => N-Carbamoyl-L-aspartate + H+ + phosphate in the cytosol. aspartate carbamoyltransferase (EC 2.1.3.2), encoded by 1154808.3.503_5.peg.
- (S)-dihydroorotate + H2O <=> N-Carbamoyl-L-aspartate + H+ in the cytosol. Dihydroorotase (EC 3.5.2.3), encoded by 1154808.3.356_6.peg or 1154808.3.502_6.peg or 1154808.3.523_6.peg.
- ATP + L-glutamine + H2O + UTP => ADP + CTP + L-glutamate + 2 H+ + phosphate in the cytosol. CTP Synthase (Glutamine) (EC 6.3.4.2), encoded by 1154808.3.1636_19.peg.
- (S)-dihydroorotate + Fumarate => Orotate + Succinate in the cytosol. Fumarate dependent DHORD (EC 1.3.98.1), encoded by 1154808.3.1361_9.peg.
- Orotate + 5-Phospho-alpha-D-ribose 1-diphosphate => Orotidine 5-phosphate + Diphosphate in the cytosol. Orotidine-5-phosphate pyrophosphate phosphoribosyltransferase (EC 2.4.2.10), encoded by 1154808.3.501_13.peg.
- H+ + Orotidine 5-phosphate => CO2 + UMP in the cytosol. Orotidine-5-Phosphate Decarboxylase (EC 4.1.1.23), encoded by 1154808.3.500_14.peg.
- ATP + Uridine => ADP + H+ + UMP in the cytosol. Uridine Kinase (ATP:Uridine) (EC 2.7.1.213, 2.7.1.48), encoded by SAG0052_RS113360 or udk [WP_001227823.1].
- Cytidine + dCTP => CMP + dCDP + H+ in the cytosol. cytidine kinase (dCTP:Cytidine) (EC 2.7.1.48), encoded by SAG0052_RS113360.
- Cytidine + dUTP => CMP + dUDP + H+ in the cytosol. cytidine kinase (dUTP:Cytidine) (EC 2.7.1.48), encoded by SAG0052_RS113360.
- Cytidine + dATP => CMP + dADP + H+ in the cytosol. cytidine kinase (dATP:Cytidine) (EC 2.7.1.48), encoded by SAG0052_RS113360.
- Cytidine + dGTP => CMP + dGDP + H+ in the cytosol. cytidine kinase (dGTP:Cytidine) (EC 2.7.1.48), encoded by SAG0052_RS113360.
- Cytidine + dTTP => CMP + dTDP + H+ in the cytosol. cytidine kinase (dTTP:Cytidine) (EC 2.7.1.48), encoded by SAG0052_RS113360.
- GTP + Uridine => GDP + H+ + UMP in the cytosol. uridine kinase (GTP:Uridine) (EC 2.7.1.48), encoded by SAG0052_RS113360 or udk [WP_001227823.1].
- ITP(3-) + Uridine => H+ + IDP(3-) + UMP in the cytosol. uridine kinase (ITP:Uridine) (EC 2.7.1.48), encoded by SAG0052_RS113360 or udk [WP_001227823.1].
- Uridine + UTP => H+ + UDP + UMP in the cytosol. uridine kinase (UTP:Uridine) (EC 2.7.1.48), encoded by SAG0052_RS113360.
- dCTP + Uridine => dCDP + H+ + UMP in the cytosol. uridine kinase (dCTP:Uridine) (EC 2.7.1.48), encoded by SAG0052_RS113360.
- dUTP + Uridine => dUDP + H+ + UMP in the cytosol. uridine kinase (dUTP:Uridine) (EC 2.7.1.48), encoded by SAG0052_RS113360.
- dATP + Uridine => dADP + H+ + UMP in the cytosol. uridine kinase (dATP:Uridine) (EC 2.7.1.48), encoded by SAG0052_RS113360.
- dGTP + Uridine => dGDP + H+ + UMP in the cytosol. uridine kinase (dGTP:Uridine) (EC 2.7.1.48), encoded by SAG0052_RS113360.
- dTTP + Uridine => dTDP + H+ + UMP in the cytosol. uridine kinase (dTTP:Uridine) (EC 2.7.1.48), encoded by SAG0052_RS113360.
- alpha-D-Ribose 5-phosphate + uracil <=> H2O + Pseudouridine 5-phosphate in the cytosol. yUMP synthetase (EC 4.2.1.70), encoded by (SAG0052_RS119270 and SAG0052_RS113990) or ((SAG0052_RS113240 or SAG0052_RS116280) and (SAG0052_RS120635 or WP_001222207.1) and unknown genes and SAG0052_RS116805).

Genes: 1154808.3.503_5.peg, 1154808.3.1063_1.peg, 1154808.3.1064_4.peg, 1154808.3.504_4.peg, 1154808.3.505_1.peg, 1154808.3.1636_19.peg, 1154808.3.1361_9.peg, 1154808.3.356_6.peg, 1154808.3.502_6.peg, 1154808.3.523_6.peg, 1154808.3.500_14.peg, 1154808.3.501_13.peg, SAG0052_RS113360, udk, SAG0052_RS119270, SAG0052_RS113990, SAG0052_RS113240, SAG0052_RS116280, SAG0052_RS120635, WP_001222207.1, SAG0052_RS116805